Ascorbate and aldarate metabolism in Sinorhizobium meliloti (strain BL225C)
Subsystem of Path2Models BMID000000142230, a genome-scale metabolic model of Sinorhizobium meliloti (strain BL225C). It holds 9 reactions and 12 genes.
The model assigns no subsystems; reactions are grouped by the KEGG pathway of their KEGG reaction, so a group may be only a fragment of its pathway. Arrows are two-way because the pipeline did not curate directions.

1. ATP:3-dehydro-L-gulonate 6-phosphotransferase, EC 2.7.1.53
   H(+) + 3-dehydro-L-gulonate 6-phosphate + ADP <-> ATP + 3-dehydro-L-gulonate  (intracellular)
   Genes: SinmeB_4187

2. D-Glucarate hydro-lyase, EC 4.2.1.40
   H2O + 5-dehydro-4-deoxy-D-glucarate(2-) <-> D-glucarate  (intracellular)
   Genes: SinmeB_5422

3. D-glucarate hydro-lyase, EC 4.2.1.40
   H2O + 2-dehydro-3-deoxy-D-glucarate(2-) <-> D-glucarate  (intracellular)
   Genes: SinmeB_5422

4. D-Glucuronolactone:NAD+ oxidoreductase, EC 1.2.1.3
   3 H(+) + NADH(2-) + D-glucarate <-> D-glucurono-6,3-lactone + 2 H2O + NAD(+)  (intracellular)
   Genes: SinmeB_3057 or SinmeB_3486 or SinmeB_5059

5. UDP-glucose:NAD+ 6-oxidoreductase, EC 1.1.1.22
   H2O + UDP-D-glucose(2-) + 2 NAD(+) <-> 3 H(+) + 2 NADH(2-) + UDP-alpha-D-glucuronate(3-)  (intracellular)
   Genes: SinmeB_0704

6. L-galactose:NAD+ 1-oxidoreductase, EC 1.1.1.122, 1.1.1.316
   H(+) + NADH(2-) + L-galactono-1,4-lactone <-> L-galactopyranose + NAD(+)  (intracellular)
   Genes: SinmeB_3125 or SinmeB_6279

7. 5-Dehydro-4-deoxy-D-glucarate hydro-lyase (decarboxylating), EC 4.2.1.41
   H(+) + 5-dehydro-4-deoxy-D-glucarate(2-) <-> CO(2) + H2O + 2,5-dioxopentanoate  (intracellular)
   Genes: SinmeB_6300 or SinmeB_6596

8. 2,5-dioxopentanoate:NADP+ 5-oxidoreductase, EC 1.2.1.-, 1.2.1.26, 1.2.1.3
   H2O + NADP(+) + 2,5-dioxopentanoate <-> 2 H(+) + 2-oxoglutarate + NADPH  (intracellular)
   Genes: SinmeB_3057 or SinmeB_3486 or SinmeB_5059

9. L-Gulono-1,4-lactone lactonohydrolase, EC 3.1.1.17, 3.1.1.25
   H2O + L-gulono-1,4-lactone <-> H(+) + L-gulonate  (intracellular)
   Genes: SinmeB_4227 or SinmeB_5508